Vitamin A metabolism in Pseudomonas aeruginosa 213BR
Subsystem of AGORA2 Pseudomonas aeruginosa 213BR, a genome-scale metabolic model of Pseudomonas aeruginosa 213BR, version 2.01. It holds 7 reactions and 16 genes.
Reactions are grouped by the subsystem they have in other AGORA2 strains.

1. Beta-Carotene Dioxygenase (BCDO), EC 1.13.11.63, 1.14.99.36
   beta-carotene + O2 → 2 All-trans-Retinal  (cytoplasm)
   Genes: IAK_RS0103895
   Rhea 32890; KEGG R00032; MetaNetX MNXR96222

2. Retinal Dehydrogenase (RADH), EC 1.2.1.36
   H2O + NAD+ + All-trans-Retinal → 2 H+ + NADH + all-trans-retinoate  (cytoplasm)
   Genes: IAK_RS0122995
   Rhea 42083; KEGG R02123; MetaNetX MNXR103412

3. Retinol Dehydrogenase (All-Trans) (RDH1), EC 1.1.1.1, 1.1.1.105
   NAD+ + All-trans-Retinol ⇌ H+ + NADH + All-trans-Retinal  (cytoplasm)
   Genes: IAK_RS0106190 or IAK_RS0129435 or IAK_RS0111860 or IAK_RS0110630 or IAK_RS0111250 or WP_003118209.1 or WP_009876076.1 or IAK_RS0130680 or IAK_RS0107650 or IAK_RS0112280 or WP_003113628.1
   Rhea 21287; KEGG R02124; MetaNetX MNXR103439

4. Retinol Isomerase (11-Cis) (RETI1), EC 5.2.1.7
   All-trans-Retinol ⇌ 11-cis-retinol  (cytoplasm)
   Genes: WP_003100513.1
   MetaNetX MNXR104002

5. Long-Chain-Alcohol O-Fatty-Acyltransferase (HMR_6671), EC 2.3.1.75, 2.3.1.76, 2.3.1.135
   Palmitoyl-CoA (n-C16:0CoA) + 11-cis-retinol ⇌ 11-Cis-Retinyl-Palmitate + CoA  (cytoplasm)
   Genes: WP_003114221.1 or IAK_RS0104315
   KEGG R08381

6. Acyl-CoA:retinol O-acyltransferase (RTNLAT)
   Acyl coenzyme A + All-trans-Retinol ⇌ Retinyl Ester + CoA + H+  (cytoplasm)
   Genes: WP_003114221.1 or IAK_RS0104315

7. retinal:NAD+ oxidoreductase (RTNLOR)
   9-cis-Retinal + H2O + NAD+ ⇌ 9-cis-retinoate + 2 H+ + NADH  (cytoplasm)
   Genes: IAK_RS0122995

Genes: IAK_RS0103895, WP_003114221.1, IAK_RS0104315, IAK_RS0122995, IAK_RS0106190, IAK_RS0129435, IAK_RS0111860, IAK_RS0110630, IAK_RS0111250, WP_003118209.1, WP_009876076.1, IAK_RS0130680, IAK_RS0107650, IAK_RS0112280, WP_003113628.1, WP_003100513.1